Fatty acid oxidation in Enterococcus faecalis B3286
Subsystem of AGORA2 Enterococcus faecalis B3286, a genome-scale metabolic model of Enterococcus faecalis B3286, version 2.01. It holds 3 reactions and 5 genes.

- Acetyl-CoA + ATP + Bicarbonate → ADP + H+ + Malonyl-CoA + phosphate in the cytosol. Acetyl Coenzyme A Carboxylase (EC 6.4.1.2), encoded by SQ1_RS04200.
- acyl carrier protein + Malonyl-CoA ⇌ CoA + Malonyl-[acyl-carrier protein] in the cytosol. Malonyl Coenzyme A-Acp Transacylase (EC 2.3.1.85), encoded by SQ1_RS17685.
- acyl carrier protein + Acetyl-CoA ⇌ Acetyl-ACP + CoA in the cytosol. Acetyl Coenzyme A Acp Transacylase (EC 2.3.1.38), encoded by (SQ1_RS17675 or SQ1_RS05540) and SQ1_RS17700.